One subsystem of The Consensus Genome-Scale Metabolic Model of Yeast (hongzhonglu/digital_cell_course), a genome-scale metabolic model of Saccharomyces cerevisiae S288C: 18 reactions and 10 genes.

1. acetyl-CoA ACP transacylase
   acetyl-CoA + ACP1 <=> acetyl-ACP + CoA  (mitochondrion)
   Genes: ACP1 [YKL192C]
   Evidence: PMID 15387819
   KEGG R01624; MetaNetX MNXR95376

2. acetyl-Coa carboxylase, EC 6.3.4.14, 6.4.1.2
   acetyl-CoA + ATP + bicarbonate => ADP + H+ + malonyl-CoA + phosphate  (mitochondrion)
   Genes: HFA1 [YMR207C]
   Evidence: PMID 14761959
   KEGG R00742; MetaNetX MNXR95219

3. acetyl-CoA carboxylase, reaction, EC 6.3.4.14
   acetyl-CoA + ATP + bicarbonate => ADP + H+ + malonyl-CoA + phosphate  (cytoplasm)
   Genes: BPL1 [YDL141W] and ACC1 [YNR016C]
   KEGG R00742; MetaNetX MNXR95219

4. fatty-acyl-CoA synthase (n-C16:0CoA), EC 2.3.1.86
   acetyl-CoA + 21 H+ + 7 malonyl-CoA + 14 NADPH => 7 CO2 + 7 CoA + 7 H2O + 14 NADP(+) + palmitoyl-CoA  (cytoplasm)
   Genes: FAS1 [YKL182W] and FAS2 [YPL231W]
   Evidence: PMID 22345606

5. fatty-acyl-CoA synthase (n-C18:0CoA), EC 2.3.1.86
   acetyl-CoA + 24 H+ + 8 malonyl-CoA + 16 NADPH => 8 CO2 + 8 CoA + 8 H2O + 16 NADP(+) + stearoyl-CoA  (cytoplasm)
   Genes: FAS1 [YKL182W] and FAS2 [YPL231W]
   Evidence: PMID 22345606

6. fatty-acid--CoA ligase (hexadecanoate), EC 6.2.1.3
   ATP + CoA + palmitate <=> AMP + diphosphate + palmitoyl-CoA  (peroxisome)
   Genes: FAA2 [YER015W]
   KEGG R01280; MetaNetX MNXR99153

7. fatty-acid--CoA ligase (dodecanoate), ER membrane, EC 6.2.1.3
   CoA + ATP + laurate <=> lauroyl-CoA + AMP + diphosphate  (endoplasmic reticulum membrane)
   Genes: FAA1 [YOR317W]
   Evidence: PMID 22345606
   MetaNetX MNXR120051

8. fatty-acid--CoA ligase (tetradecanoate), ER membrane, EC 6.2.1.3
   CoA + ATP + myristate <=> myristoyl-CoA + AMP + diphosphate  (endoplasmic reticulum membrane)
   Genes: FAA4 [YMR246W] or FAA1 [YOR317W]
   Evidence: PMID 22345606
   MetaNetX MNXR126663

9. fatty-acid--CoA ligase (hexadecanoate), ER membrane, EC 6.2.1.3
   CoA + ATP + palmitate <=> palmitoyl-CoA + AMP + diphosphate  (endoplasmic reticulum membrane)
   Genes: FAA4 [YMR246W] or FAA1 [YOR317W]
   Evidence: PMID 22345606
   KEGG R01280; MetaNetX MNXR99153

10. fatty-acid--CoA ligase (hexadecenoate), ER membrane, EC 6.2.1.3
   CoA + ATP + palmitoleate <=> palmitoleoyl-CoA(4-) + AMP + diphosphate  (endoplasmic reticulum membrane)
   Genes: FAA4 [YMR246W] or FAA1 [YOR317W]
   Evidence: PMID 22345606
   MetaNetX MNXR126667

11. fatty-acid--CoA ligase (octadecanoate), ER membrane, EC 6.2.1.3
   CoA + ATP + stearate <=> stearoyl-CoA + AMP + diphosphate  (endoplasmic reticulum membrane)
   Genes: FAA4 [YMR246W] or FAA1 [YOR317W]
   Evidence: PMID 22345606
   MetaNetX MNXR99164

12. fatty-acid--CoA ligase (octadecenoate), ER membrane, EC 6.2.1.3
   CoA + ATP + oleate <=> oleoyl-CoA + AMP + diphosphate  (endoplasmic reticulum membrane)
   Genes: FAA4 [YMR246W] or FAA1 [YOR317W]
   Evidence: PMID 22345606
   MetaNetX MNXR122919

13. fatty-acid--CoA ligase (tetradecanoate), lipid particle, EC 6.2.1.3
   CoA + ATP + myristate <=> diphosphate + AMP + myristoyl-CoA  (lipid particle)
   Genes: FAA4 [YMR246W] or FAA1 [YOR317W]
   Evidence: PMID 22345606
   MetaNetX MNXR126663

14. fatty-acid--CoA ligase (hexadecanoate), lipid particle, EC 6.2.1.3
   CoA + ATP + palmitate <=> diphosphate + AMP + palmitoyl-CoA  (lipid particle)
   Genes: FAA4 [YMR246W] or FAA1 [YOR317W]
   Evidence: PMID 22345606
   KEGG R01280; MetaNetX MNXR99153

15. fatty-acid--CoA ligase (hexadecenoate), lipid particle, EC 6.2.1.3
   CoA + ATP + palmitoleate <=> diphosphate + AMP + palmitoleoyl-CoA(4-)  (lipid particle)
   Genes: FAA4 [YMR246W] or FAA1 [YOR317W]
   Evidence: PMID 22345606
   MetaNetX MNXR126667

16. fatty-acid--CoA ligase (octadecanoate), lipid particle, EC 6.2.1.3
   CoA + ATP + stearate <=> diphosphate + AMP + stearoyl-CoA  (lipid particle)
   Genes: FAA4 [YMR246W] or FAA1 [YOR317W]
   Evidence: PMID 22345606
   MetaNetX MNXR99164

17. fatty-acid--CoA ligase (octadecenoate), lipid particle, EC 6.2.1.3
   CoA + ATP + oleate <=> diphosphate + AMP + oleoyl-CoA  (lipid particle)
   Genes: FAA4 [YMR246W] or FAA1 [YOR317W]
   Evidence: PMID 22345606
   MetaNetX MNXR122919

18. long-chain-fatty-acid---CoA ligase, EC 6.2.1.3
   ATP + CoA + (9Z,12Z)-octadecadienoate => AMP + diphosphate + trans-2,cis-9-octadecadienoyl-CoA  (cytoplasm)
   Genes: FAA1 [YOR317W] or FAA2 [YER015W] or FAA4 [YMR246W] or FAA3 [YIL009W]
   MetaNetX MNXR99175
   Note: metabolites observed in metabolomics data (PR #156)

Subsystem: Fatty acid biosynthesis